Reactions with no subsystem in an organism or community that the file does not name (part 4 of 16)
Subsystem of nodulatedPlant (diCenzo-Lab/011_2023_Soybean_FBA), a genome-scale metabolic model of an organism or community that the file does not name. It holds 2409 reactions and 8792 genes.

422. Nodule_R_MANNITOL-1-PHOSPHATASE-RXN_c
   Nodule_MANNITOL-1P + Nodule_MNXM2 → Nodule_MANNITOL + Nodule_MNXM9  (cytosol)

423. Nodule_R_MANNPGUANYLTRANGDP-RXN_c
   Nodule_GDP-MANNOSE + Nodule_MNXM9 → Nodule_GDP + Nodule_MNXM1 + Nodule_MNXM721  (cytosol)
   Genes: Nodule_GN7V-64368 or Nodule_GN7V-42813 or Nodule_GN7V-51872 or Nodule_GN7V-60188 or Nodule_GN7V-53871 or Nodule_GN7V-53190

424. Nodule_R_GDPREDUCT-RXN_c
   Nodule_GDP + Nodule_Red-Thioredoxin → Nodule_DGDP + Nodule_MNXM2 + Nodule_Ox-Thioredoxin  (cytosol)

425. Nodule_R_RXN-14218_c
   Nodule_DGDP + Nodule_MNXM2 → Nodule_DGMP + Nodule_MNXM1 + Nodule_MNXM9  (cytosol)

426. Nodule_R_GMKALT-RXN_c
   Nodule_ATP + Nodule_DGMP → Nodule_ADP + Nodule_DGDP  (cytosol)

427. Nodule_R_2-DEHYDROPANTOATE-REDUCT-RXN_c
   Nodule_2-DEHYDROPANTOATE + Nodule_MNXM1 + Nodule_NADPH → Nodule_L-PANTOATE + Nodule_NADP  (cytosol)

428. Nodule_R_6PGLUCONDEHYDROG-RXN_c
   Nodule_MNXM325 + Nodule_NADP → Nodule_MNXM13 + Nodule_NADPH + Nodule_RIBULOSE-5P  (cytosol)

429. Nodule_R_RXN0-5224_c
   Nodule_MNXM1 + Nodule_MNXM60 ⇌ Nodule_MNXM13 + Nodule_MNXM2  (cytosol)

430. Nodule_R_1.5.1.9-RXN_c
   Nodule_MNXM2 + Nodule_NAD + Nodule_SACCHAROPINE → Nodule_ALLYSINE + Nodule_MNXM1 + Nodule_MNXM89557 + Nodule_NADH  (cytosol)
   Genes: Nodule_GN7V-48641 or Nodule_GN7V-59155

431. Nodule_R_ALLYSINE-DEHYDROG-RXN_c
   Nodule_ALLYSINE + Nodule_MNXM2 + Nodule_NAD → Nodule_CPD-468 + 2 Nodule_MNXM1 + Nodule_NADH  (cytosol)

432. Nodule_R_2.7.7.1-RXN_c
   Nodule_ATP + Nodule_MNXM1 + Nodule_NICOTINAMIDE_NUCLEOTIDE → Nodule_NAD + Nodule_PPI  (cytosol)
   Genes: Nodule_GN7V-67005 or Nodule_GN7V-41394 or Nodule_GN7V-46041 or Nodule_GN7V-51385 or Nodule_GN7V-56116

433. Nodule_R_1.1.1.39-RXN_c
   Nodule_MNXM98 + Nodule_NAD → Nodule_MNXM13 + Nodule_MNXM23 + Nodule_NADH  (cytosol)
   Genes: Nodule_GN7V-65118 or Nodule_GN7V-66156 or Nodule_GN7V-41345 or Nodule_GN7V-49591 or Nodule_GN7V-51064 or Nodule_GN7V-52043 or Nodule_GN7V-61403 or Nodule_GN7V-64324

434. Nodule_R_DLACTDEHYDROGNAD-RXN_c
   Nodule_MNXM1 + Nodule_MNXM23 + Nodule_NADH → Nodule_D-LACTATE + Nodule_NAD  (cytosol)

435. Nodule_R_DLACTDEHYDROGFAD-RXN_c
   Nodule_D-LACTATE + Nodule_Ubiquinones → Nodule_MNXM23 + Nodule_Ubiquinols  (cytosol)
   Genes: Nodule_GN7V-53640 or Nodule_GN7V-65979

436. Nodule_R_PYRUVATEORTHOPHOSPHATE-DIKINASE-RXN_c
   Nodule_ATP + Nodule_MNXM23 + Nodule_MNXM9 → Nodule_AMP + Nodule_MNXM1 + Nodule_MNXM73 + Nodule_PPI  (cytosol)
   Genes: Nodule_GN7V-40995 or Nodule_GN7V-48382 or Nodule_GN7V-49935

437. Nodule_R_2.7.7.13-RXN_c
   Nodule_GTP + Nodule_MNXM1 + Nodule_MNXM721 → Nodule_GDP-MANNOSE + Nodule_PPI  (cytosol)
   Genes: Nodule_GN7V-42597 or Nodule_GN7V-46438 or Nodule_GN7V-47333 or Nodule_GN7V-51872 or Nodule_GN7V-54288 or Nodule_GN7V-60421 or Nodule_GN7V-60462 or Nodule_GN7V-63757 or Nodule_GN7V-64368

438. Nodule_R_GDPMANDEHYDRA-RXN_c
   Nodule_GDP-MANNOSE → Nodule_GDP-4-DEHYDRO-6-DEOXY-D-MANNOSE + Nodule_MNXM2  (cytosol)
   Genes: Nodule_GN7V-42885 or Nodule_GN7V-49966

439. Nodule_R_1.5.3.17-RXN_c
   Nodule_MNXM2 + Nodule_MNXM4 + Nodule_SPERMINE → Nodule_CPD-6082 + Nodule_MNXM22 + Nodule_SPERMIDINE  (cytosol)
   Genes: Nodule_GN7V-57491 or Nodule_GN7V-57836 or Nodule_GN7V-43756 or Nodule_GN7V-62231 or Nodule_GN7V-44932 or Nodule_GN7V-60836 or Nodule_GN7V-47911 or Nodule_GN7V-46016 or Nodule_GN7V-41254 or Nodule_GN7V-53484 or Nodule_GN7V-59659 or Nodule_GN7V-53025 or Nodule_GN7V-40510 or Nodule_GN7V-58466

440. Nodule_R_RXN-12332_c
   Nodule_CPD-6082 + Nodule_MNXM2 + Nodule_NAD → Nodule_B-ALANINE + 2 Nodule_MNXM1 + Nodule_NADH  (cytosol)
   Genes: Nodule_GN7V-50376 or Nodule_GN7V-48797

441. Nodule_R_2.7.7.15-RXN_c
   Nodule_CTP + Nodule_MNXM1 + Nodule_MNXM229 → Nodule_CDP-CHOLINE + Nodule_PPI  (cytosol)
   Genes: Nodule_GN7V-42540 or Nodule_GN7V-48648 or Nodule_GN7V-50249 or Nodule_GN7V-52190 or Nodule_GN7V-59075

442. Nodule_R_RXN-9614_c
   Nodule_CDP-CHOLINE + Nodule_MNXM2 → Nodule_CMP + 2 Nodule_MNXM1 + Nodule_MNXM229  (cytosol)
   Genes: Nodule_GN7V-43267 or Nodule_GN7V-51997 or Nodule_GN7V-57560 or Nodule_GN7V-58090 or Nodule_GN7V-60814 or Nodule_GN7V-44671 or Nodule_GN7V-44283 or Nodule_GN7V-48534 or Nodule_GN7V-56133 or Nodule_GN7V-55516 or Nodule_GN7V-42929 or Nodule_GN7V-42526 or Nodule_GN7V-42049 or Nodule_GN7V-41469 or Nodule_GN7V-65185 or Nodule_GN7V-46601 or Nodule_GN7V-46975 or Nodule_GN7V-54403 or Nodule_GN7V-60608

443. Nodule_R_RXN-11832_c
   Nodule_ATP + Nodule_CMP → Nodule_ADP + Nodule_CDP  (cytosol)
   Genes: Nodule_GN7V-57478 or Nodule_GN7V-53822 or Nodule_GN7V-57850 or Nodule_GN7V-54701

444. Nodule_R_CDPREDUCT-RXN_c
   Nodule_CDP + Nodule_Red-Thioredoxin → Nodule_DCDP + Nodule_MNXM2 + Nodule_Ox-Thioredoxin  (cytosol)

445. Nodule_R_RXN-14187_c
   Nodule_DCDP + Nodule_MNXM2 → Nodule_DCMP + Nodule_MNXM1 + Nodule_MNXM9  (cytosol)

446. Nodule_R_DCMP-DEAMINASE-RXN_c
   Nodule_DCMP + Nodule_MNXM1 + Nodule_MNXM2 → Nodule_DUMP + Nodule_MNXM15  (cytosol)
   Genes: Nodule_GN7V-48991 or Nodule_GN7V-53292

447. Nodule_R_GLUTAMATE-DEHYDROGENASE-NADP+-RXN_c
   Nodule_MNXM2 + Nodule_MNXM89557 + Nodule_NADP ⇌ Nodule_2-KETOGLUTARATE + Nodule_MNXM15 + Nodule_MNXM1 + Nodule_NADPH  (cytosol)
   Genes: Nodule_GN7V-43745 or Nodule_GN7V-45912 or Nodule_GN7V-50276 or Nodule_GN7V-53809 or Nodule_GN7V-63547 or Nodule_GN7V-63988

448. Nodule_R_ASPAMINOTRANS-RXN_c
   Nodule_2-KETOGLUTARATE + Nodule_MNXM42 ⇌ Nodule_MNXM89557 + Nodule_OXALACETIC_ACID  (cytosol)
   Genes: Nodule_GN7V-55492 or Nodule_GN7V-63780 or Nodule_GN7V-48344 or Nodule_GN7V-50509 or Nodule_GN7V-62172 or Nodule_GN7V-48800 or Nodule_GN7V-43846 or Nodule_GN7V-49869 or Nodule_GN7V-49377 or Nodule_GN7V-47897 or Nodule_GN7V-47759 or Nodule_GN7V-47635 or Nodule_GN7V-61625 or Nodule_GN7V-50050 or Nodule_GN7V-42854 or Nodule_GN7V-64674

449. Nodule_R_BRANCHED-CHAINAMINOTRANSFERVAL-RXN_c
   Nodule_2-KETOGLUTARATE + Nodule_MNXM199 ⇌ Nodule_2-KETO-ISOVALERATE + Nodule_MNXM89557  (cytosol)
   Genes: Nodule_GN7V-55135 or Nodule_GN7V-61045

450. Nodule_R_3-CH3-2-OXOBUTANOATE-OH-CH3-XFER-RXN_c
   Nodule_2-KETO-ISOVALERATE + Nodule_METHYLENE-THF + Nodule_MNXM2 → Nodule_2-DEHYDROPANTOATE + Nodule_THF  (cytosol)
   Genes: Nodule_GN7V-53644 or Nodule_GN7V-55909 or Nodule_GN7V-56312

451. Nodule_R_GLURS-RXN_c
   Nodule_ATP + Nodule_GLT-tRNAs + Nodule_MNXM1 + Nodule_MNXM89557 → Nodule_AMP + Nodule_Charged-GLT-tRNAs + Nodule_PPI  (cytosol)
   Genes: Nodule_GN7V-66667 or Nodule_GN7V-40866 or Nodule_GN7V-41380 or Nodule_GN7V-50443 or Nodule_GN7V-52622 or Nodule_GN7V-61448

452. Nodule_R_pGLU_biomass
   Nodule_Charged-GLT-tRNAs + Nodule_Protein-polymerisation-cost + Nodule_Protein-processing-cost + Nodule_Protein-tranlocation-cost → Nodule_GLT-tRNAs  (cytosol)

453. Nodule_R_INORGPYROPHOSPHAT-RXN_c
   Nodule_MNXM2 + Nodule_PPI → Nodule_MNXM1 + 2 Nodule_MNXM9  (cytosol)
   Genes: Nodule_GN7V-46444 or Nodule_GN7V-49466 or Nodule_GN7V-46090 or Nodule_GN7V-64113 or Nodule_GN7V-62885 or Nodule_GN7V-45335 or Nodule_GN7V-56475 or Nodule_GN7V-59272 or Nodule_GN7V-47792 or Nodule_GN7V-47565 or Nodule_GN7V-47076 or Nodule_GN7V-53102 or Nodule_GN7V-53619 or Nodule_GN7V-65081 or Nodule_GN7V-65632 or Nodule_GN7V-66359 or Nodule_GN7V-41666 or Nodule_GN7V-42119 or Nodule_GN7V-43763 or Nodule_GN7V-45923 or Nodule_GN7V-49114 or Nodule_GN7V-49735 or Nodule_GN7V-50412 or Nodule_GN7V-51924 or Nodule_GN7V-52041 or Nodule_GN7V-52653 or Nodule_GN7V-52861 or Nodule_GN7V-54500 or Nodule_GN7V-55259 or Nodule_GN7V-55782 or Nodule_GN7V-56148 or Nodule_GN7V-56190 or Nodule_GN7V-56434 or Nodule_GN7V-58080 or Nodule_GN7V-59401 or Nodule_GN7V-59535 or Nodule_GN7V-60217 or Nodule_GN7V-60448 or Nodule_GN7V-60665 or Nodule_GN7V-61407 or Nodule_GN7V-63272 or Nodule_GN7V-64459

454. Nodule_R_2.7.7.34-RXN_c
   Nodule_GLC-1-P + Nodule_GTP + Nodule_MNXM1 → Nodule_GDP-D-GLUCOSE + Nodule_PPI  (cytosol)

455. Nodule_R_CELLULOSE-SYNTHASE-GDP-FORMING-RXN_c
   Nodule_GDP-D-GLUCOSE → Nodule_CELLULOSE + Nodule_GDP + Nodule_MNXM1  (cytosol)
   Genes: Nodule_GN7V-51037 or Nodule_GN7V-62964 or Nodule_GN7V-47877 or Nodule_GN7V-57979 or Nodule_GN7V-41012 or Nodule_GN7V-46950

456. Nodule_R_GUANOSINE-DIPHOSPHATASE-RXN_c
   Nodule_GDP + Nodule_MNXM2 → Nodule_GMP + Nodule_MNXM1 + Nodule_MNXM9  (cytosol)

457. Nodule_R_GUANYL-KIN-RXN_c
   Nodule_ATP + Nodule_GMP → Nodule_ADP + Nodule_GDP  (cytosol)
   Genes: Nodule_GN7V-66692 or Nodule_GN7V-40631 or Nodule_GN7V-50096 or Nodule_GN7V-50294 or Nodule_GN7V-50818 or Nodule_GN7V-56129 or Nodule_GN7V-56831

458. Nodule_R_RXN-7609_c
   Nodule_GMP + Nodule_MNXM2 → Nodule_GUANOSINE + Nodule_MNXM9  (cytosol)
   Genes: Nodule_GN7V-60417 or Nodule_GN7V-48929

459. Nodule_R_GUANOSINE-DEAMINASE-RXN_c
   Nodule_GUANOSINE + Nodule_MNXM1 + Nodule_MNXM2 → Nodule_MNXM15 + Nodule_XANTHOSINE  (cytosol)

460. Nodule_R_GLUTAMINESYN-RXN_c
   Nodule_ATP + Nodule_MNXM15 + Nodule_MNXM89557 → Nodule_ADP + Nodule_MNXM1 + Nodule_MNXM37 + Nodule_MNXM9  (cytosol)
   Genes: Nodule_GN7V-47920 or Nodule_GN7V-50185 or Nodule_GN7V-50283 or Nodule_GN7V-53236 or Nodule_GN7V-55666 or Nodule_GN7V-56667 or Nodule_GN7V-56833 or Nodule_GN7V-56947 or Nodule_GN7V-57534 or Nodule_GN7V-60144 or Nodule_GN7V-61211 or Nodule_GN7V-61885 or Nodule_GN7V-63540 or Nodule_GN7V-63589

461. Nodule_R_3-DEHYDROSPHINGANINE-REDUCTASE-RXN_c
   Nodule_DEHYDROSPHINGANINE + Nodule_MNXM1 + Nodule_NADPH → Nodule_CPD-13612 + Nodule_NADP  (cytosol)
   Genes: Nodule_GN7V-65246 or Nodule_GN7V-67003 or Nodule_GN7V-42081 or Nodule_GN7V-58504

462. Nodule_R_RXN-12644_c
   Nodule_CPD-13612 + Nodule_NADP → Nodule_DEHYDROSPHINGANINE + Nodule_MNXM1 + Nodule_NADPH  (cytosol)
   Genes: Nodule_GN7V-42081 or Nodule_GN7V-58504

463. Nodule_R_3-HYDROXYBUTYRYL-COA-DEHYDROGENASE-RXN_c
   Nodule_ACETOACETYL-COA + Nodule_MNXM1 + Nodule_NADPH → Nodule_NADP + Nodule_S-3-HYDROXYBUTANOYL-COA  (cytosol)
   Genes: Nodule_GN7V-46046 or Nodule_GN7V-61677

464. Nodule_R_FLAVONADPREDUCT-RXN_c
   2 Nodule_MNXM169 + Nodule_MNXM1 + Nodule_NADP → 2 Nodule_MNXM178 + Nodule_NADPH  (cytosol)
   Genes: Nodule_GN7V-42256 or Nodule_GN7V-51716 or Nodule_GN7V-52078

465. Nodule_R_RXN-12878_c
   2 Nodule_MNXM178 + Nodule_MNXM2 + Nodule_MNXM89557 → Nodule_2-KETOGLUTARATE + Nodule_MNXM15 + 2 Nodule_MNXM169 + 2 Nodule_MNXM1  (cytosol)
   Genes: Nodule_GN7V-61857 or Nodule_GN7V-43205

466. Nodule_R_GLUTDEHYD-RXN_c
   Nodule_2-KETOGLUTARATE + Nodule_MNXM15 + Nodule_MNXM1 + Nodule_NADPH → Nodule_MNXM2 + Nodule_MNXM89557 + Nodule_NADP  (cytosol)
   Genes: Nodule_GN7V-64873 or Nodule_GN7V-65326 or Nodule_GN7V-47341 or Nodule_GN7V-62346

467. Nodule_R_2PGADEHYDRAT-RXN_c
   Nodule_MNXM275 ⇌ Nodule_MNXM2 + Nodule_MNXM73  (cytosol)
   Genes: Nodule_GN7V-67025 or Nodule_GN7V-44854 or Nodule_GN7V-46590 or Nodule_GN7V-47221 or Nodule_GN7V-49356 or Nodule_GN7V-49637 or Nodule_GN7V-50400 or Nodule_GN7V-51954 or Nodule_GN7V-52425 or Nodule_GN7V-54890 or Nodule_GN7V-55581 or Nodule_GN7V-62851 or Nodule_GN7V-64362

468. Nodule_R_3.1.3.46-RXN_c
   Nodule_CPD-535 + Nodule_MNXM2 → Nodule_FRUCTOSE-6P + Nodule_MNXM9  (cytosol)
   Genes: Nodule_GN7V-63428 or Nodule_GN7V-54529 or Nodule_GN7V-41432 or Nodule_GN7V-41454 or Nodule_GN7V-45642 or Nodule_GN7V-47320 or Nodule_GN7V-56695

469. Nodule_R_6-PHOSPHOFRUCTO-2-KINASE-RXN_c
   Nodule_ATP + Nodule_FRUCTOSE-6P → Nodule_ADP + Nodule_CPD-535 + Nodule_MNXM1  (cytosol)
   Genes: Nodule_GN7V-41432 or Nodule_GN7V-41454 or Nodule_GN7V-45642 or Nodule_GN7V-47320 or Nodule_GN7V-54529 or Nodule_GN7V-56695 or Nodule_GN7V-63428

470. Nodule_R_ALCOHOL-DEHYDROG-RXN_c
   Nodule_MNXM303 + Nodule_NAD ⇌ Nodule_MNXM1 + Nodule_MNXM75 + Nodule_NADH  (cytosol)

471. Nodule_R_ALLANTOATE-DEIMINASE-RXN_c
   Nodule_ALLANTOATE + 2 Nodule_MNXM1 + Nodule_MNXM2 → Nodule_CPD0-2298 + Nodule_MNXM13 + Nodule_MNXM15  (cytosol)
   Genes: Nodule_GN7V-46847 or Nodule_GN7V-54054

472. Nodule_R_URUR-RXN_c
   Nodule_CPD0-2298 + Nodule_MNXM2 → Nodule_CPD-1091 + Nodule_MNXM15  (cytosol)
   Genes: Nodule_GN7V-54172 or Nodule_GN7V-59359

473. Nodule_R_UREIDOGLYCOLATE-HYDROLASE-RXN_c
   Nodule_CPD-1091 + 2 Nodule_MNXM1 + Nodule_MNXM2 → Nodule_GLYOX + Nodule_MNXM13 + 2 Nodule_MNXM15  (cytosol)
   Genes: Nodule_GN7V-43624 or Nodule_GN7V-47325 or Nodule_GN7V-60603

474. Nodule_R_GMP-SYN-NH3-RXN_c
   Nodule_ATP + Nodule_MNXM15 + Nodule_XANTHOSINE-5-PHOSPHATE → Nodule_AMP + Nodule_GMP + 2 Nodule_MNXM1 + Nodule_PPI  (cytosol)

475. Nodule_R_ALLANTOINASE-RXN_c
   Nodule_MNXM2 + Nodule_S-ALLANTOIN ⇌ Nodule_ALLANTOATE + Nodule_MNXM1  (cytosol)
   Genes: Nodule_GN7V-40679 or Nodule_GN7V-50323 or Nodule_GN7V-51072 or Nodule_GN7V-52599

476. Nodule_R_ALLANTOICASE-RXN_c
   Nodule_ALLANTOATE + Nodule_MNXM2 → Nodule_CPD-1091 + Nodule_MNXM117  (cytosol)

477. Nodule_R_UREASE-RXN_c
   Nodule_MNXM117 + 2 Nodule_MNXM1 + Nodule_MNXM2 → Nodule_MNXM13 + 2 Nodule_MNXM15  (cytosol)
   Genes: Nodule_GN7V-47082 or Nodule_GN7V-56355 or Nodule_GN7V-60414

478. Nodule_R_NAD-SYNTH-NH3-RXN_c
   Nodule_ATP + Nodule_DEAMIDO-NAD + Nodule_MNXM15 → Nodule_AMP + Nodule_MNXM1 + Nodule_NAD + Nodule_PPI  (cytosol)

479. Nodule_R_ARGDECARBOX-RXN_c
   Nodule_MNXM1 + Nodule_MNXM70 → Nodule_AGMATHINE + Nodule_MNXM13  (cytosol)
   Genes: Nodule_GN7V-43021 or Nodule_GN7V-52890 or Nodule_GN7V-57005

480. Nodule_R_AGMATIN-RXN_c
   Nodule_AGMATHINE + Nodule_MNXM2 → Nodule_MNXM117 + Nodule_MNXM118  (cytosol)

481. Nodule_R_PUTRESCINE-OXIDASE-RXN_c
   Nodule_MNXM118 + Nodule_MNXM2 + Nodule_MNXM4 → Nodule_4-AMINO-BUTYRALDEHYDE + Nodule_MNXM15 + Nodule_MNXM22  (cytosol)
   Genes: Nodule_GN7V-52332 or Nodule_GN7V-46177 or Nodule_GN7V-54873

482. Nodule_R_AMINOBUTDEHYDROG-RXN_c
   Nodule_4-AMINO-BUTYRALDEHYDE + Nodule_MNXM2 + Nodule_NAD → Nodule_4-AMINO-BUTYRATE + 2 Nodule_MNXM1 + Nodule_NADH  (cytosol)
   Genes: Nodule_GN7V-64493 or Nodule_GN7V-50376 or Nodule_GN7V-48797

483. Nodule_R_ARGININE--TRNA-LIGASE-RXN_c
   Nodule_ARG-tRNAs + Nodule_ATP + Nodule_MNXM1 + Nodule_MNXM70 → Nodule_AMP + Nodule_Charged-ARG-tRNAs + Nodule_PPI  (cytosol)
   Genes: Nodule_GN7V-44795 or Nodule_GN7V-44963 or Nodule_GN7V-54401 or Nodule_GN7V-59835 or Nodule_GN7V-60250

484. Nodule_R_pARG_biomass
   Nodule_Charged-ARG-tRNAs + Nodule_Protein-polymerisation-cost + Nodule_Protein-processing-cost + Nodule_Protein-tranlocation-cost → Nodule_ARG-tRNAs  (cytosol)

485. Nodule_R_ASPARAGINE--TRNA-LIGASE-RXN_c
   Nodule_ASN-tRNAs + Nodule_ATP + Nodule_MNXM147 + Nodule_MNXM1 → Nodule_AMP + Nodule_Charged-ASN-tRNAs + Nodule_PPI  (cytosol)
   Genes: Nodule_GN7V-44784 or Nodule_GN7V-46430 or Nodule_GN7V-50064 or Nodule_GN7V-50844 or Nodule_GN7V-53892 or Nodule_GN7V-56730 or Nodule_GN7V-60809

486. Nodule_R_RXN-12460_c
   Nodule_Charged-ASN-tRNAs + Nodule_MNXM2 → Nodule_ASN-tRNAs + Nodule_MNXM147 + 2 Nodule_MNXM1  (cytosol)

487. Nodule_R_ASPARAGHYD-RXN_c
   Nodule_MNXM147 + Nodule_MNXM2 → Nodule_MNXM15 + Nodule_MNXM42  (cytosol)
   Genes: Nodule_GN7V-45075 or Nodule_GN7V-50587 or Nodule_GN7V-49592 or Nodule_GN7V-55296 or Nodule_GN7V-42716 or Nodule_GN7V-53100 or Nodule_GN7V-62762

488. Nodule_R_RXN-12590_c
   Nodule_GAP + Nodule_MNXM15 + Nodule_RIBOSE-5P → Nodule_MNXM1 + 4 Nodule_MNXM2 + Nodule_MNXM9 + Nodule_PYRIDOXAL_PHOSPHATE  (cytosol)
   Genes: Nodule_GN7V-41274 or Nodule_GN7V-42050 or Nodule_GN7V-44377 or Nodule_GN7V-47631 or Nodule_GN7V-47785

489. Nodule_R_ASPARTATE--TRNA-LIGASE-RXN_c
   Nodule_ASP-tRNAs + Nodule_ATP + Nodule_MNXM1 + Nodule_MNXM42 → Nodule_AMP + Nodule_Charged-ASP-tRNAs + Nodule_PPI  (cytosol)
   Genes: Nodule_GN7V-41292 or Nodule_GN7V-41484 or Nodule_GN7V-45004 or Nodule_GN7V-53358

490. Nodule_R_pASP_biomass
   Nodule_Charged-ASP-tRNAs + Nodule_Protein-polymerisation-cost + Nodule_Protein-processing-cost + Nodule_Protein-tranlocation-cost → Nodule_ASP-tRNAs  (cytosol)

491. Nodule_R_ATP-DEAMINASE-RXN_c
   Nodule_ATP + Nodule_MNXM1 + Nodule_MNXM2 → Nodule_ITP + Nodule_MNXM15  (cytosol)
   Genes: Nodule_GN7V-50643 or Nodule_GN7V-56329 or Nodule_GN7V-56224 or Nodule_GN7V-43779 or Nodule_GN7V-60614 or Nodule_GN7V-42770 or Nodule_GN7V-59325

492. Nodule_R_RXN0-6382_c
   Nodule_ITP + Nodule_MNXM2 → Nodule_IMP + Nodule_MNXM1 + Nodule_PPI  (cytosol)

493. Nodule_R_IMP-DEHYDROG-RXN_c
   Nodule_IMP + Nodule_MNXM2 + Nodule_NAD → Nodule_MNXM1 + Nodule_NADH + Nodule_XANTHOSINE-5-PHOSPHATE  (cytosol)
   Genes: Nodule_GN7V-49813 or Nodule_GN7V-59130

494. Nodule_R_BILIVERDIN-REDUCTASE-RXN-NADP_c
   Nodule_BILIVERDINE + Nodule_MNXM1 + Nodule_NADPH → Nodule_BILIRUBIN + Nodule_NADP  (cytosol)

495. Nodule_R_BILIRUBIN-OXIDASE-RXN_c
   2 Nodule_BILIRUBIN + Nodule_MNXM4 → 2 Nodule_BILIVERDINE + 2 Nodule_MNXM2  (cytosol)
   Genes: Nodule_GN7V-43887 or Nodule_GN7V-60089

496. Nodule_R_BILIVERDIN-REDUCTASE-RXN-NAD_c
   Nodule_BILIVERDINE + Nodule_MNXM1 + Nodule_NADH → Nodule_BILIRUBIN + Nodule_NAD  (cytosol)

497. Nodule_R_1.2.1.1-RXN_c
   Nodule_MNXM56 + Nodule_MNXM57 + Nodule_NAD → Nodule_CPD-548 + Nodule_MNXM1 + Nodule_NADH  (cytosol)
   Genes: Nodule_GN7V-49268 or Nodule_GN7V-59631 or Nodule_GN7V-44274

498. Nodule_R_S-FORMYLGLUTATHIONE-HYDROLASE-RXN_c
   Nodule_CPD-548 + Nodule_MNXM2 → Nodule_FORMATE + Nodule_MNXM1 + Nodule_MNXM57  (cytosol)
   Genes: Nodule_GN7V-41265 or Nodule_GN7V-46599

499. Nodule_R_CYSTEINE--TRNA-LIGASE-RXN_c
   Nodule_ATP + Nodule_CYS-tRNAs + Nodule_MNXM1 + Nodule_MNXM55 → Nodule_AMP + Nodule_Charged-CYS-tRNAs + Nodule_PPI  (cytosol)
   Genes: Nodule_GN7V-43326 or Nodule_GN7V-44131 or Nodule_GN7V-44973 or Nodule_GN7V-52360 or Nodule_GN7V-55541

500. Nodule_R_pCYS_biomass
   Nodule_Charged-CYS-tRNAs + Nodule_Protein-polymerisation-cost + Nodule_Protein-processing-cost + Nodule_Protein-tranlocation-cost → Nodule_CYS-tRNAs  (cytosol)

501. Nodule_R_CYTDEAM-RXN_c
   Nodule_MNXM1 + Nodule_MNXM2 + Nodule_MNXM761 → Nodule_MNXM158 + Nodule_MNXM15  (cytosol)

502. Nodule_R_URACIL-PRIBOSYLTRANS-RXN_c
   Nodule_MNXM158 + Nodule_PRPP → Nodule_PPI + Nodule_UMP  (cytosol)
   Genes: Nodule_GN7V-63635 or Nodule_GN7V-52699 or Nodule_GN7V-47017 or Nodule_GN7V-49186 or Nodule_GN7V-58870 or Nodule_GN7V-47528 or Nodule_GN7V-47502 or Nodule_GN7V-53561 or Nodule_GN7V-46864 or Nodule_GN7V-64660 or Nodule_GN7V-65555 or Nodule_GN7V-66031 or Nodule_GN7V-66545 or Nodule_GN7V-46498 or Nodule_GN7V-47998

503. Nodule_R_RXN-12002_c
   Nodule_ATP + Nodule_UMP → Nodule_ADP + Nodule_UDP  (cytosol)
   Genes: Nodule_GN7V-57478 or Nodule_GN7V-53822 or Nodule_GN7V-64854 or Nodule_GN7V-65695 or Nodule_GN7V-40717 or Nodule_GN7V-45173 or Nodule_GN7V-46606 or Nodule_GN7V-51778 or Nodule_GN7V-54241 or Nodule_GN7V-54701 or Nodule_GN7V-57850 or Nodule_GN7V-61518

504. Nodule_R_RXN-12197_c
   Nodule_MNXM2 + Nodule_UDP → Nodule_MNXM1 + Nodule_MNXM9 + Nodule_UMP  (cytosol)
   Genes: Nodule_GN7V-45860 or Nodule_GN7V-61299 or Nodule_GN7V-61016 or Nodule_GN7V-63180

505. Nodule_R_CYTIDEAM2-RXN_c
   Nodule_CYTIDINE + Nodule_MNXM1 + Nodule_MNXM2 → Nodule_MNXM15 + Nodule_URIDINE  (cytosol)
   Genes: Nodule_GN7V-43648 or Nodule_GN7V-53945 or Nodule_GN7V-59444 or Nodule_GN7V-61024

506. Nodule_R_RXN-14325_c
   Nodule_ATP + Nodule_MNXM15 + Nodule_UTP → Nodule_ADP + Nodule_CTP + 2 Nodule_MNXM1 + Nodule_MNXM9  (cytosol)

507. Nodule_R_CMP_biomass
   Nodule_CTP + Nodule_RNA-processing-cost → Nodule_PPI  (cytosol)

508. Nodule_R_P-PANTOCYSLIG-RXN_c
   Nodule_4-P-PANTOTHENATE + Nodule_CTP + Nodule_MNXM55 → Nodule_CMP + Nodule_MNXM1 + Nodule_PPI + Nodule_R-4-PHOSPHOPANTOTHENOYL-L-CYSTEINE  (cytosol)
   Genes: Nodule_GN7V-48857 or Nodule_GN7V-62868

509. Nodule_R_RXN-14026_c
   Nodule_CMP + Nodule_MNXM2 → Nodule_CYTIDINE + Nodule_MNXM9  (cytosol)
   Genes: Nodule_GN7V-52353

510. Nodule_R_CYTIDINEKIN-RXN_c
   Nodule_CYTIDINE + Nodule_GTP → Nodule_CMP + Nodule_GDP + Nodule_MNXM1  (cytosol)

511. Nodule_R_DCTP-DEAM-RXN_c
   Nodule_DCTP + Nodule_MNXM1 + Nodule_MNXM2 → Nodule_DUTP + Nodule_MNXM15  (cytosol)

512. Nodule_R_DUTP-PYROP-RXN_c
   Nodule_DUTP + Nodule_MNXM2 → Nodule_DUMP + Nodule_MNXM1 + Nodule_PPI  (cytosol)
   Genes: Nodule_GN7V-45724 or Nodule_GN7V-64092

513. Nodule_R_DTDPGLUCOSEPP-RXN_c
   Nodule_GLC-1-P + Nodule_MNXM1 + Nodule_TTP → Nodule_DTDP-D-GLUCOSE + Nodule_PPI  (cytosol)

514. Nodule_R_DTDPGLUCDEHYDRAT-RXN_c
   Nodule_DTDP-D-GLUCOSE → Nodule_DTDP-DEOH-DEOXY-GLUCOSE + Nodule_MNXM2  (cytosol)

515. Nodule_R_RXN-5461_c
   Nodule_DTDP-DEOH-DEOXY-GLUCOSE + Nodule_MNXM1 + Nodule_NADPH → Nodule_DTDP-RHAMNOSE + Nodule_NADP  (cytosol)
   Genes: Nodule_GN7V-50085 or Nodule_GN7V-49040 or Nodule_GN7V-63844

516. Nodule_R_DTDPRHAMSYNTHMULTI-RXN_c
   Nodule_DTDP-RHAMNOSE + Nodule_NAD → Nodule_DTDP-DEOH-DEOXY-GLUCOSE + Nodule_MNXM1 + Nodule_NADH  (cytosol)
   Genes: Nodule_GN7V-50085 or Nodule_GN7V-49040 or Nodule_GN7V-63844

517. Nodule_R_FADSYN-RXN_c
   Nodule_ATP + Nodule_FMN + Nodule_MNXM1 → Nodule_FAD + Nodule_PPI  (cytosol)
   Genes: Nodule_GN7V-49475 or Nodule_GN7V-59117 or Nodule_GN7V-61020 or Nodule_GN7V-62896

518. Nodule_R_FAD-PYROPHOSPHATASE-RXN_c
   Nodule_FAD + Nodule_MNXM2 → Nodule_AMP + Nodule_FMN + 2 Nodule_MNXM1  (cytosol)
   Genes: Nodule_GN7V-45504 or Nodule_GN7V-44166 or Nodule_GN7V-42994 or Nodule_GN7V-47716

519. Nodule_R_FARNESOL-DEHYDROGENASE-RXN_c
   Nodule_2-TRANS6-TRANS-FARNESAL + Nodule_MNXM1 + Nodule_NADPH → Nodule_2-TRANS6-TRANS-FARNESOL + Nodule_NADP  (cytosol)

520. Nodule_R_RXN-13748_c
   Nodule_2-TRANS6-TRANS-FARNESOL + Nodule_NAD → Nodule_2-TRANS6-TRANS-FARNESAL + Nodule_MNXM1 + Nodule_NADH  (cytosol)
   Genes: Nodule_GN7V-65509

521. Nodule_R_GLUTATHIONE-REDUCT-NADPH-RXN_c
   Nodule_MNXM1 + Nodule_NADPH + Nodule_OXIDIZED-GLUTATHIONE → 2 Nodule_MNXM57 + Nodule_NADP  (cytosol)
   Genes: Nodule_GN7V-65802 or Nodule_GN7V-67290 or Nodule_GN7V-43768 or Nodule_GN7V-49552 or Nodule_GN7V-51135 or Nodule_GN7V-58185 or Nodule_GN7V-60196

522. Nodule_R_1.8.5.1-RXN_c
   Nodule_L-DEHYDRO-ASCORBATE + 2 Nodule_MNXM57 → Nodule_ASCORBATE + Nodule_MNXM1 + Nodule_OXIDIZED-GLUTATHIONE  (cytosol)
   Genes: Nodule_GN7V-48942 or Nodule_GN7V-52337 or Nodule_GN7V-63623 or Nodule_GN7V-64803 or Nodule_GN7V-65178 or Nodule_GN7V-65483 or Nodule_GN7V-65850 or Nodule_GN7V-65899 or Nodule_GN7V-66048 or Nodule_GN7V-66098 or Nodule_GN7V-66117 or Nodule_GN7V-66372 or Nodule_GN7V-66404 or Nodule_GN7V-66953 or Nodule_GN7V-67173 or Nodule_GN7V-63573

523. Nodule_R_L-ASCORBATE-PEROXIDASE-RXN_c
   Nodule_ASCORBATE + Nodule_MNXM1 + Nodule_MNXM22 → Nodule_L-DEHYDRO-ASCORBATE + 2 Nodule_MNXM2  (cytosol)
   Genes: Nodule_GN7V-59729 or Nodule_GN7V-41364

524. Nodule_R_3.1.3.74-RXN_c
   Nodule_MNXM2 + Nodule_PYRIDOXAL_PHOSPHATE → Nodule_MNXM9 + Nodule_PYRIDOXAL  (cytosol)
   Genes: Nodule_GN7V-64664 or Nodule_GN7V-64792 or Nodule_GN7V-64830 or Nodule_GN7V-64856 or Nodule_GN7V-65036 or Nodule_GN7V-65099 or Nodule_GN7V-65276 or Nodule_GN7V-65544 or Nodule_GN7V-65714 or Nodule_GN7V-65716 or Nodule_GN7V-66131 or Nodule_GN7V-66426 or Nodule_GN7V-66597 or Nodule_GN7V-66619 or Nodule_GN7V-66730 or Nodule_GN7V-67069 or Nodule_GN7V-67131 or Nodule_GN7V-67228 or Nodule_GN7V-67273

525. Nodule_R_RXN4FS-8_c
   Nodule_CPD-7078 + Nodule_MNXM9 → Nodule_CPD4FS-5 + Nodule_GDP + Nodule_MNXM1  (cytosol)

526. Nodule_R_RXN4FS-9_c
   Nodule_CPD4FS-5 + Nodule_MNXM2 → Nodule_L-gulopyranose + Nodule_MNXM9  (cytosol)

527. Nodule_R_RXN4FS-10_c
   Nodule_L-gulopyranose + Nodule_NAD → Nodule_L-GULONO-1-4-LACTONE + Nodule_MNXM1 + Nodule_NADH  (cytosol)

528. Nodule_R_L-GULONOLACTONE-OXIDASE-RXN_c
   Nodule_L-GULONO-1-4-LACTONE + Nodule_MNXM4 → Nodule_CPD-329 + Nodule_MNXM22  (cytosol)
   Genes: Nodule_GN7V-64704 or Nodule_GN7V-64722 or Nodule_GN7V-64773 or Nodule_GN7V-66143 or Nodule_GN7V-66189 or Nodule_GN7V-66587 or Nodule_GN7V-66691 or Nodule_GN7V-55559

529. Nodule_R_RXN-8784_c
   Nodule_CPD-329 → Nodule_ASCORBATE + Nodule_MNXM1  (cytosol)

530. Nodule_R_RXN-12440_c
   Nodule_ASCORBATE + Nodule_MNXM1 + Nodule_MNXM22 → Nodule_L-DEHYDRO-ASCORBATE + 2 Nodule_MNXM2  (cytosol)
   Genes: Nodule_GN7V-51371 or Nodule_GN7V-66646 or Nodule_GN7V-67004 or Nodule_GN7V-66229 or Nodule_GN7V-64993 or Nodule_GN7V-57833 or Nodule_GN7V-51428 or Nodule_GN7V-51969 or Nodule_GN7V-41889 or Nodule_GN7V-53242 or Nodule_GN7V-46867 or Nodule_GN7V-66899 or Nodule_GN7V-61834 or Nodule_GN7V-41364 or Nodule_GN7V-44035 or Nodule_GN7V-59729 or Nodule_GN7V-63811 or Nodule_GN7V-56637

531. Nodule_R_3.1.3.77-RXN_c
   Nodule_CPD-8999 + Nodule_MNXM2 → Nodule_CPD-85 + Nodule_MNXM1 + Nodule_MNXM9  (cytosol)
   Genes: Nodule_GN7V-65325 or Nodule_GN7V-47253 or Nodule_GN7V-59159 or Nodule_GN7V-63574

532. Nodule_R_R147-RXN_c
   Nodule_CPD-85 + Nodule_MNXM4 → Nodule_CPD-479 + Nodule_FORMATE + Nodule_MNXM1  (cytosol)
   Genes: Nodule_GN7V-58414 or Nodule_GN7V-62057 or Nodule_GN7V-43457 or Nodule_GN7V-46096 or Nodule_GN7V-53498

533. Nodule_R_RXN-15650_c
   Nodule_2-KETO-GLUTARAMATE + Nodule_MNXM61 ⇌ Nodule_CPD-479 + Nodule_MNXM37  (cytosol)
   Genes: Nodule_GN7V-50389 or Nodule_GN7V-56211 or Nodule_GN7V-43823 or Nodule_GN7V-42211 or Nodule_GN7V-47986

534. Nodule_R_ASNSYNB-RXN_c
   Nodule_ATP + Nodule_MNXM2 + Nodule_MNXM37 + Nodule_MNXM42 → Nodule_AMP + Nodule_MNXM147 + Nodule_MNXM1 + Nodule_MNXM89557 + Nodule_PPI  (cytosol)
   Genes: Nodule_GN7V-64627 or Nodule_GN7V-65032 or Nodule_GN7V-45656 or Nodule_GN7V-47939 or Nodule_GN7V-52289 or Nodule_GN7V-53237 or Nodule_GN7V-56809 or Nodule_GN7V-60301 or Nodule_GN7V-62859

535. Nodule_R_GLUTDECARBOX-RXN_c
   Nodule_MNXM1 + Nodule_MNXM89557 → Nodule_4-AMINO-BUTYRATE + Nodule_MNXM13  (cytosol)
   Genes: Nodule_GN7V-47392 or Nodule_GN7V-49994 or Nodule_GN7V-51444 or Nodule_GN7V-55649 or Nodule_GN7V-57198 or Nodule_GN7V-57590 or Nodule_GN7V-59891 or Nodule_GN7V-60531 or Nodule_GN7V-62013 or Nodule_GN7V-63409

536. Nodule_R_GLYCERATE-DEHYDROGENASE-RXN_c
   Nodule_MNXM1 + Nodule_NADH + Nodule_OH-PYR → Nodule_GLYCERATE + Nodule_NAD  (cytosol)
   Genes: Nodule_GN7V-52671 or Nodule_GN7V-46541 or Nodule_GN7V-65787 or Nodule_GN7V-66173

537. Nodule_R_3-HYDROXYPROPIONATE-DEHYDROGENASE-RXN_c
   Nodule_3-HYDROXY-PROPIONATE + Nodule_NAD → Nodule_MALONATE-S-ALD + Nodule_MNXM1 + Nodule_NADH  (cytosol)

538. Nodule_R_GLYCINE--TRNA-LIGASE-RXN_c
   Nodule_ATP + Nodule_GLY-tRNAs + Nodule_MNXM1 + Nodule_MNXM29 → Nodule_AMP + Nodule_Charged-GLY-tRNAs + Nodule_PPI  (cytosol)
   Genes: Nodule_GN7V-50397 or Nodule_GN7V-50708 or Nodule_GN7V-51187 or Nodule_GN7V-58389 or Nodule_GN7V-62933

539. Nodule_R_pGLY_biomass
   Nodule_Charged-GLY-tRNAs + Nodule_Protein-polymerisation-cost + Nodule_Protein-processing-cost + Nodule_Protein-tranlocation-cost → Nodule_GLY-tRNAs  (cytosol)

540. Nodule_R_GUANINE-DEAMINASE-RXN_c
   Nodule_MNXM1 + Nodule_MNXM259 + Nodule_MNXM2 → Nodule_MNXM15 + Nodule_MNXM174  (cytosol)
   Genes: Nodule_GN7V-65038 or Nodule_GN7V-65168 or Nodule_GN7V-41305 or Nodule_GN7V-41417 or Nodule_GN7V-49011 or Nodule_GN7V-60686 or Nodule_GN7V-61657 or Nodule_GN7V-62901

541. Nodule_R_HISTIDINE--TRNA-LIGASE-RXN_c
   Nodule_ATP + Nodule_HIS-tRNAs + Nodule_MNXM134 + Nodule_MNXM1 → Nodule_AMP + Nodule_Charged-HIS-tRNAs + Nodule_PPI  (cytosol)
   Genes: Nodule_GN7V-66765 or Nodule_GN7V-43783 or Nodule_GN7V-44759 or Nodule_GN7V-53710 or Nodule_GN7V-60252

542. Nodule_R_pHIS_biomass
   Nodule_Charged-HIS-tRNAs + Nodule_Protein-polymerisation-cost + Nodule_Protein-processing-cost + Nodule_Protein-tranlocation-cost → Nodule_HIS-tRNAs  (cytosol)

543. Nodule_R_HYDROXYPYRUVATE-REDUCTASE-RXN-NADP_c
   Nodule_MNXM1 + Nodule_NADPH + Nodule_OH-PYR → Nodule_GLYCERATE + Nodule_NADP  (cytosol)
   Genes: Nodule_GN7V-64068 or Nodule_GN7V-45054 or Nodule_GN7V-56462 or Nodule_GN7V-64381 or Nodule_GN7V-60593 or Nodule_GN7V-42099 or Nodule_GN7V-52671 or Nodule_GN7V-41339 or Nodule_GN7V-46541 or Nodule_GN7V-60785 or Nodule_GN7V-42787 or Nodule_GN7V-65787 or Nodule_GN7V-66173

544. Nodule_R_GLYCEROL-DEHYDROGENASE-NADP+-RXN_c
   Nodule_MNXM89612 + Nodule_NADP → Nodule_GLYCERALD + Nodule_MNXM1 + Nodule_NADPH  (cytosol)
   Genes: Nodule_GN7V-66082 or Nodule_GN7V-66254

545. Nodule_R_TRIOKINASE-RXN_c
   Nodule_ATP + Nodule_GLYCERALD → Nodule_ADP + Nodule_GAP + Nodule_MNXM1  (cytosol)
   Genes: Nodule_GN7V-60336 or Nodule_GN7V-53376

546. Nodule_R_RXN-11322_c
   Nodule_CPD-15895 + Nodule_GAP + Nodule_MNXM37 → Nodule_MNXM1 + 3 Nodule_MNXM2 + Nodule_MNXM89557 + Nodule_MNXM9 + Nodule_PYRIDOXAL_PHOSPHATE  (cytosol)
   Genes: Nodule_GN7V-41274 or Nodule_GN7V-42050 or Nodule_GN7V-44377 or Nodule_GN7V-47631 or Nodule_GN7V-47785

547. Nodule_R_ICOSANOYL-COA-SYNTHASE-RXN-NADP_c
   Nodule_MALONYL-COA + 3 Nodule_MNXM1 + 2 Nodule_NADPH + Nodule_STEAROYL-COA → Nodule_CO-A + Nodule_CPD-9965 + Nodule_MNXM13 + Nodule_MNXM2 + 2 Nodule_NADP  (cytosol)
   Genes: Nodule_GN7V-52410 or Nodule_GN7V-64364 or Nodule_GN7V-62654 or Nodule_GN7V-47295 or Nodule_GN7V-63250 or Nodule_GN7V-62192 or Nodule_GN7V-44162 or Nodule_GN7V-48266 or Nodule_GN7V-54198 or Nodule_GN7V-54131 or Nodule_GN7V-40991 or Nodule_GN7V-52669 or Nodule_GN7V-43123 or Nodule_GN7V-52953 or Nodule_GN7V-58706

548. Nodule_R_4-COUMARATE--COA-LIGASE-RXN_c
   Nodule_ATP + Nodule_CO-A + Nodule_COUMARATE → Nodule_AMP + Nodule_P-COUMAROYL-COA + Nodule_PPI  (cytosol)
   Genes: Nodule_GN7V-64294 or Nodule_GN7V-64041 or Nodule_GN7V-55874 or Nodule_GN7V-56289 or Nodule_GN7V-44532 or Nodule_GN7V-62463 or Nodule_GN7V-42736 or Nodule_GN7V-47330 or Nodule_GN7V-44586 or Nodule_GN7V-54983 or Nodule_GN7V-47573 or Nodule_GN7V-46125 or Nodule_GN7V-52216 or Nodule_GN7V-50622 or Nodule_GN7V-55463 or Nodule_GN7V-50616 or Nodule_GN7V-50615 or Nodule_GN7V-62128 or Nodule_GN7V-42917 or Nodule_GN7V-42246 or Nodule_GN7V-41835 or Nodule_GN7V-53578 or Nodule_GN7V-53269 or Nodule_GN7V-59036 or Nodule_GN7V-54556 or Nodule_GN7V-64859

549. Nodule_R_2.3.1.133-RXN_c
   Nodule_MNXM602 + Nodule_P-COUMAROYL-COA → Nodule_CO-A + Nodule_CPD-412  (cytosol)
   Genes: Nodule_GN7V-58092 or Nodule_GN7V-57698 or Nodule_GN7V-55372 or Nodule_GN7V-50370 or Nodule_GN7V-43990 or Nodule_GN7V-64351 or Nodule_GN7V-61876 or Nodule_GN7V-49808 or Nodule_GN7V-56075 or Nodule_GN7V-55278 or Nodule_GN7V-60590 or Nodule_GN7V-42848 or Nodule_GN7V-44519 or Nodule_GN7V-53575 or Nodule_GN7V-41728 or Nodule_GN7V-41140 or Nodule_GN7V-52180 or Nodule_GN7V-63044 or Nodule_GN7V-44942 or Nodule_GN7V-56656 or Nodule_GN7V-52217 or Nodule_GN7V-44461 or Nodule_GN7V-56294 or Nodule_GN7V-43907 or Nodule_GN7V-55858 or Nodule_GN7V-49708 or Nodule_GN7V-43366 or Nodule_GN7V-42892 or Nodule_GN7V-54892 or Nodule_GN7V-63725 or Nodule_GN7V-41725 or Nodule_GN7V-47742 or Nodule_GN7V-59236 or Nodule_GN7V-61678 or Nodule_GN7V-40812 or Nodule_GN7V-40809 or Nodule_GN7V-52789 or Nodule_GN7V-52687 or Nodule_GN7V-52645 or Nodule_GN7V-64695 or Nodule_GN7V-65136 or Nodule_GN7V-65910

550. Nodule_R_6.2.1.34-RXN_c
   Nodule_ATP + Nodule_CO-A + Nodule_FERULIC-ACID → Nodule_AMP + Nodule_FERULOYL-COA + Nodule_PPI  (cytosol)
   Genes: Nodule_GN7V-64294 or Nodule_GN7V-64041 or Nodule_GN7V-55874 or Nodule_GN7V-56289 or Nodule_GN7V-44532 or Nodule_GN7V-62463 or Nodule_GN7V-42736 or Nodule_GN7V-47330

551. Nodule_R_RXN-1106_c
   Nodule_FERULOYL-COA + Nodule_MNXM1 + Nodule_NADPH → Nodule_CO-A + Nodule_CONIFERYL-ALDEHYDE + Nodule_NADP  (cytosol)
   Genes: Nodule_GN7V-64188

552. Nodule_R_ACETYL-COA-ACETYLTRANSFER-RXN_c
   2 Nodule_ACETYL-COA ⇌ Nodule_ACETOACETYL-COA + Nodule_CO-A  (cytosol)
   Genes: Nodule_GN7V-51440 or Nodule_GN7V-48250 or Nodule_GN7V-47291 or Nodule_GN7V-40728

553. Nodule_R_HYDROXYMETHYLGLUTARYL-COA-SYNTHASE-RXN_c
   Nodule_ACETOACETYL-COA + Nodule_ACETYL-COA + Nodule_MNXM2 → Nodule_3-HYDROXY-3-METHYL-GLUTARYL-COA + Nodule_CO-A + Nodule_MNXM1  (cytosol)
   Genes: Nodule_GN7V-65369 or Nodule_GN7V-40939 or Nodule_GN7V-46547 or Nodule_GN7V-52676 or Nodule_GN7V-54948 or Nodule_GN7V-55225 or Nodule_GN7V-55817

554. Nodule_R_HYDROXYMETHYLGLUTARYL-COA-LYASE-RXN_c
   Nodule_3-HYDROXY-3-METHYL-GLUTARYL-COA → Nodule_3-KETOBUTYRATE + Nodule_ACETYL-COA  (cytosol)
   Genes: Nodule_GN7V-45265 or Nodule_GN7V-53645 or Nodule_GN7V-56523 or Nodule_GN7V-61095 or Nodule_GN7V-62477

555. Nodule_R_ACETYL-COA-CARBOXYLTRANSFER-RXN_c
   Nodule_ACETYL-COA + Nodule_ATP + Nodule_MNXM60 → Nodule_ADP + Nodule_MALONYL-COA + Nodule_MNXM1 + Nodule_MNXM9  (cytosol)
   Genes: Nodule_GN7V-45360 or Nodule_GN7V-61331 or Nodule_GN7V-48703 or Nodule_GN7V-53174 or Nodule_GN7V-42384 or Nodule_GN7V-64177 or Nodule_GN7V-63156 or Nodule_GN7V-44892 or Nodule_GN7V-62788 or Nodule_GN7V-42756 or Nodule_GN7V-54808 or Nodule_GN7V-41209 or Nodule_GN7V-58839 or Nodule_GN7V-46696 or Nodule_GN7V-64824 or Nodule_GN7V-65108 or Nodule_GN7V-66203 or Nodule_GN7V-66686 or Nodule_GN7V-66858 or Nodule_GN7V-66982

556. Nodule_R_ICOSANOYL-COA-SYNTHASE-RXN-NAD_c
   Nodule_MALONYL-COA + 3 Nodule_MNXM1 + 2 Nodule_NADH + Nodule_STEAROYL-COA → Nodule_CO-A + Nodule_CPD-9965 + Nodule_MNXM13 + Nodule_MNXM2 + 2 Nodule_NAD  (cytosol)
   Genes: Nodule_GN7V-52410 or Nodule_GN7V-64364 or Nodule_GN7V-62654 or Nodule_GN7V-47295 or Nodule_GN7V-63250 or Nodule_GN7V-62192 or Nodule_GN7V-44162 or Nodule_GN7V-48266 or Nodule_GN7V-54198 or Nodule_GN7V-54131 or Nodule_GN7V-40991 or Nodule_GN7V-52669 or Nodule_GN7V-43123 or Nodule_GN7V-52953 or Nodule_GN7V-58706

557. Nodule_R_ATP-CITRATE-PRO-S--LYASE-RXN_c
   Nodule_ATP + Nodule_CO-A + Nodule_MNXM131 → Nodule_ACETYL-COA + Nodule_ADP + Nodule_MNXM9 + Nodule_OXALACETIC_ACID  (cytosol)
   Genes: Nodule_GN7V-40936 or Nodule_GN7V-45274 or Nodule_GN7V-48631 or Nodule_GN7V-53058 or Nodule_GN7V-53768 or Nodule_GN7V-57385 or Nodule_GN7V-58292 or Nodule_GN7V-59896 or Nodule_GN7V-60578 or Nodule_GN7V-62431 or Nodule_GN7V-63846

558. Nodule_R_HOMOCITRATE-SYNTHASE-RXN_c
   Nodule_2-KETOGLUTARATE + Nodule_ACETYL-COA + Nodule_MNXM2 → Nodule_CO-A + Nodule_MNXM1 + Nodule_MNXM722779  (cytosol)
   Genes: Nodule_GN7V-46155 or Nodule_GN7V-52113 or Nodule_GN7V-45305 or Nodule_GN7V-61989 or Nodule_GN7V-54645 or Nodule_GN7V-60197 or Nodule_GN7V-54206 or Nodule_GN7V-42024 or Nodule_GN7V-52762 or Nodule_GN7V-54743

559. Nodule_R_RXN-10811_c
   Nodule_CO-A + Nodule_MNXM2 → Nodule_3-5-ADP + 2 Nodule_MNXM1 + Nodule_PANTETHEINE-P  (cytosol)
   Genes: Nodule_GN7V-64801 or Nodule_GN7V-66864 or Nodule_GN7V-66881 or Nodule_GN7V-66905

560. Nodule_R_325-BISPHOSPHATE-NUCLEOTIDASE-RXN_c
   Nodule_3-5-ADP + Nodule_MNXM2 → Nodule_AMP + Nodule_MNXM9  (cytosol)
   Genes: Nodule_GN7V-54203 or Nodule_GN7V-58638 or Nodule_GN7V-50978 or Nodule_GN7V-60658 or Nodule_GN7V-40832 or Nodule_GN7V-47698 or Nodule_GN7V-54791 or Nodule_GN7V-58401 or Nodule_GN7V-60734 or Nodule_GN7V-61314 or Nodule_GN7V-61410 or Nodule_GN7V-62733

561. Nodule_R_RXNQT-4141_c
   Nodule_GDP-L-GALACTOSE + Nodule_MNXM9 → Nodule_CPDQT-4 + Nodule_GDP + Nodule_MNXM1  (cytosol)
   Genes: Nodule_GN7V-42813 or Nodule_GN7V-53190 or Nodule_GN7V-53871 or Nodule_GN7V-60188

562. Nodule_R_RXNQT-4142_c
   Nodule_CPDQT-4 + Nodule_MNXM2 → Nodule_L-Galactopyranose + Nodule_MNXM9  (cytosol)
   Genes: Nodule_GN7V-62723 or Nodule_GN7V-47104 or Nodule_GN7V-55181 or Nodule_GN7V-60803 or Nodule_GN7V-41122

563. Nodule_R_RXN-1884_c
   Nodule_L-Galactopyranose + Nodule_NAD → Nodule_CPD-330 + Nodule_MNXM1 + Nodule_NADH  (cytosol)
   Genes: Nodule_GN7V-55812 or Nodule_GN7V-60351

564. Nodule_R_ISOFLAVONE-2-HYDROXYLASE-RXN_c
   Nodule_FORMONONETIN + Nodule_MNXM1 + Nodule_MNXM4 + Nodule_NADPH → Nodule_2-HYDROXYFORMONONETIN + Nodule_MNXM2 + Nodule_NADP  (cytosol)
   Genes: Nodule_GN7V-65503 or Nodule_GN7V-44014

565. Nodule_R_RXN-3562_c
   Nodule_2-HYDROXYFORMONONETIN + Nodule_MNXM1 + Nodule_NADPH → Nodule_NADP + Nodule_VESTITONE  (cytosol)
   Genes: Nodule_GN7V-44474 or Nodule_GN7V-47307 or Nodule_GN7V-55535 or Nodule_GN7V-51018 or Nodule_GN7V-63955 or Nodule_GN7V-59499 or Nodule_GN7V-59365 or Nodule_GN7V-50540 or Nodule_GN7V-50274 or Nodule_GN7V-64869

566. Nodule_R_L-XYLULOSE-REDUCTASE-RXN_c
   Nodule_NADP + Nodule_XYLITOL ⇌ Nodule_L-XYLULOSE + Nodule_MNXM1 + Nodule_NADPH  (cytosol)

567. Nodule_R_L-ARABINITOL-4-DEHYDROGENASE-RXN_c
   Nodule_L-ARABITOL + Nodule_NAD ⇌ Nodule_L-XYLULOSE + Nodule_MNXM1 + Nodule_NADH  (cytosol)

568. Nodule_R_ISOLEUCINE--TRNA-LIGASE-RXN_c
   Nodule_ATP + Nodule_ILE-tRNAs + Nodule_MNXM1 + Nodule_MNXM231 → Nodule_AMP + Nodule_Charged-ILE-tRNAs + Nodule_PPI  (cytosol)
   Genes: Nodule_GN7V-48913 or Nodule_GN7V-49916 or Nodule_GN7V-58753

569. Nodule_R_pILE_biomass
   Nodule_Charged-ILE-tRNAs + Nodule_Protein-polymerisation-cost + Nodule_Protein-processing-cost + Nodule_Protein-tranlocation-cost → Nodule_ILE-tRNAs  (cytosol)

570. Nodule_R_LEUCINE--TRNA-LIGASE-RXN_c
   Nodule_ATP + Nodule_LEU-tRNAs + Nodule_MNXM140 + Nodule_MNXM1 → Nodule_AMP + Nodule_Charged-LEU-tRNAs + Nodule_PPI  (cytosol)
   Genes: Nodule_GN7V-41877 or Nodule_GN7V-42788 or Nodule_GN7V-50485 or Nodule_GN7V-62679

571. Nodule_R_pLEU_biomass
   Nodule_Charged-LEU-tRNAs + Nodule_Protein-polymerisation-cost + Nodule_Protein-processing-cost + Nodule_Protein-tranlocation-cost → Nodule_LEU-tRNAs  (cytosol)

572. Nodule_R_LYSINE--TRNA-LIGASE-RXN_c
   Nodule_ATP + Nodule_LYS-tRNAs + Nodule_MNXM1 + Nodule_MNXM78 → Nodule_AMP + Nodule_Charged-LYS-tRNAs + Nodule_PPI  (cytosol)
   Genes: Nodule_GN7V-65711 or Nodule_GN7V-42798 or Nodule_GN7V-48695 or Nodule_GN7V-49581 or Nodule_GN7V-52649 or Nodule_GN7V-54343 or Nodule_GN7V-57604

573. Nodule_R_pLYS_biomass
   Nodule_Charged-LYS-tRNAs + Nodule_Protein-polymerisation-cost + Nodule_Protein-processing-cost + Nodule_Protein-tranlocation-cost → Nodule_LYS-tRNAs  (cytosol)

574. Nodule_R_MALATE-DEH-RXN_c
   Nodule_MNXM98 + Nodule_NAD ⇌ Nodule_MNXM1 + Nodule_NADH + Nodule_OXALACETIC_ACID  (cytosol)
   Genes: Nodule_GN7V-64411 or Nodule_GN7V-63744 or Nodule_GN7V-62670 or Nodule_GN7V-61234 or Nodule_GN7V-60222 or Nodule_GN7V-58493 or Nodule_GN7V-55246 or Nodule_GN7V-52413 or Nodule_GN7V-51674 or Nodule_GN7V-43584 or Nodule_GN7V-43515 or Nodule_GN7V-41749 or Nodule_GN7V-41749 or Nodule_GN7V-43515 or Nodule_GN7V-43584 or Nodule_GN7V-51674 or Nodule_GN7V-52413 or Nodule_GN7V-55246 or Nodule_GN7V-58493 or Nodule_GN7V-60222 or Nodule_GN7V-61234 or Nodule_GN7V-62670 or Nodule_GN7V-63744 or Nodule_GN7V-64411